A KEGG organism pathway
Organism: Lactococcus lactis AI06 (Prokaryotes > Bacteria > Bacilli > Lactococcus)
Derived from the reference map by orthology, which does not show that the pathway is active here.

[Reaction sequence 1]
Step 1: D-Galactose <=> alpha-D-Galactose (R10619, EC 5.1.3.3). Catalysed by aldose 1-epimerase: LG36_0666, xylM (LG36_0863), galM (LG36_1922).
Step 2: alpha-D-Galactose => alpha-D-Galactose 1-phosphate. ATP + alpha-D-Galactose <=> ADP + alpha-D-Galactose 1-phosphate (R01092, EC 2.7.1.6). Catalysed by galactokinase: galK (LG36_1921).
Step 3: alpha-D-Galactose 1-phosphate + UDP-glucose <=> UDP-alpha-D-galactose + D-Glucose 1-phosphate. UDP-glucose + alpha-D-Galactose 1-phosphate <=> D-Glucose 1-phosphate + UDP-alpha-D-galactose (R00955, EC 2.7.7.12). Catalysed by UDPglucose--hexose-1-phosphate uridylyltransferase: galT (LG36_1920).
Step 4: UDP-alpha-D-galactose <=> UDP-glucose. UDP-glucose <=> UDP-alpha-D-galactose (R00291, EC 5.1.3.2). Catalysed by UDP-glucose 4-epimerase: galE (LG36_1917).

[Further reactions]
- UDP-alpha-D-galactose <=> UDP-alpha-D-galactofuranose (R00505, EC 5.4.99.9). Catalysed by UDP-galactopyranose mutase: LG36_0201, glf (LG36_1404).
- D-Tagatose 6-phosphate <=> D-Tagatose 1,6-bisphosphate. D-Tagatose 6-phosphate + ATP <=> D-Tagatose 1,6-bisphosphate + ADP (R03236, EC 2.7.1.11). Catalysed by 6-phosphofructokinase 1: pfkA (LG36_1051).
- D-Tagatose 6-phosphate <=> D-Tagatose 1,6-bisphosphate. CTP + D-Tagatose 6-phosphate <=> CDP + D-Tagatose 1,6-bisphosphate (R03237, EC 2.7.1.11). Catalysed by 6-phosphofructokinase 1: pfkA.
- D-Tagatose 6-phosphate <=> D-Tagatose 1,6-bisphosphate. UTP + D-Tagatose 6-phosphate <=> UDP + D-Tagatose 1,6-bisphosphate (R03238, EC 2.7.1.11). Catalysed by 6-phosphofructokinase 1: pfkA.
- D-Tagatose 6-phosphate <=> D-Tagatose 1,6-bisphosphate. ITP + D-Tagatose 6-phosphate <=> IDP + D-Tagatose 1,6-bisphosphate (R03239, EC 2.7.1.11). Catalysed by 6-phosphofructokinase 1: pfkA.
- Lactose => alpha-D-Glucose + D-Galactose. Lactose + H2O <=> alpha-D-Glucose + D-Galactose (R01678, EC 3.2.1.23). Catalysed by beta-galactosidase: lacZ (LG36_1918).
- alpha-D-Glucose <=> alpha-D-Glucose 6-phosphate. ATP + alpha-D-Glucose <=> ADP + alpha-D-Glucose 6-phosphate (R01786, EC 2.7.1.2). Catalysed by glucokinase: glk (LG36_1977).
- Galactan => D-Galactose. Galactan + H2O <=> D-Galactose + Galactan (R01105, EC 3.2.1.23). Catalysed by beta-galactosidase: lacZ.
- Sucrose => D-Glucose + D-Fructose. Sucrose + H2O <=> D-Fructose + D-Glucose (R00801, EC 3.2.1.20, 3.2.1.26). Catalysed by alpha-glucosidase: LG36_1628; beta-fructofuranosidase: scrB (LG36_0645).
- Raffinose => Melibiose. Raffinose + H2O <=> Melibiose + D-Fructose (R02410, EC 3.2.1.26). Catalysed by beta-fructofuranosidase: scrB.
- Stachyose => D-Gal alpha 1->6D-Gal alpha 1->6D-Glucose. Stachyose + H2O <=> D-Gal alpha 1->6D-Gal alpha 1->6D-Glucose + D-Fructose (R03635, EC 3.2.1.26). Catalysed by beta-fructofuranosidase: scrB.
- D-Glucose 1-phosphate <=> UDP-glucose. UTP + D-Glucose 1-phosphate <=> Diphosphate + UDP-glucose (R00289, EC 2.7.7.9). Catalysed by UTP--glucose-1-phosphate uridylyltransferase: hasC (LG36_1046).

Name of this pathway: Galactose metabolism - Lactococcus lactis AI06
KEGG pathway llj00052
Class: Metabolism > Carbohydrate metabolism

[Modules complete in this genome]
- Galactose degradation, Leloir pathway, galactose => alpha-D-glucose-1P (M00632)
- UDP-Gal biosynthesis, Gal => UDP-Gal (M00554)
- UDP-Galf biosynthesis, UDP-Glc => UDP-Galf (M01004)
